Sulfur metabolism in an organism or community that the file does not name
Subsystem of SRR9220700.asm1 (Gibbons-Lab/2021_microbiome_course_data), a genome-scale metabolic model of an organism or community that the file does not name. It holds 3 reactions and 2 genes.
The model file names no subsystems; reactions are grouped by the subsystem or pathway that their identifiers have in BiGG, VMH, KEGG or MetaCyc, so a group may be only a fragment of its pathway.

reaction | equation | compartment | EC | gene rule | PMID
ALDD31: Aminoacetaldehyde oxidation | Aminoacetaldehyde + H2O + NAD+ ⇌ Glycine + 2 H+ + NADH | cytosol | - | k141_47_72 | -
APSR: Adenosine 5'-phosphosulfate reductase; | Adenosine 5'-phosphosulfate + Reduced thioredoxin → AMP + 2 H+ + Sulfite + Oxidized thioredoxin | cytosol | 1.8.4.10 | k141_79_21 | -
MSULR: Metanesulfonate reductase  NADPH2 | Methanethiol + 3 H2O + 3 NADP+ ⇌ 4 H+ + Methanesulfonate + 3 NADPH | cytosol | 1.8.2.2 | - | -

Genes: k141_47_72, k141_79_21